Lysine metabolism in Campylobacter jejuni subsp jejuni 1798
Subsystem of AGORA2 Campylobacter jejuni subsp jejuni 1798, a genome-scale metabolic model of Campylobacter jejuni subsp jejuni 1798, version 2.01. It holds 15 reactions and 18 genes.

reaction | equation | compartment | EC | gene rule | PMID
ACCOALYS2: Lysine biosynthesis AAA pathway 2/AcetylCoA to Lysine | N2-Acetyl-L-aminoadipyl-delta-phosphate + NADPH => N2-Acetyl-L-aminoadipate semialdehyde + NADP+ + phosphate | cytosol | - | CJE75_RS07330 or WP_002894520.1 | -
CELYSOR: N2-(D-1-carboxylethyl)-L-lysine:NADP+ oxidoreductase (L-lysine-forming) | H2O + Lysopine + NADP+ <=> H+ + L-lysine + NADPH + Pyruvate | cytosol | - | CJE75_RS07760 or WP_002864259.1 | -
LYSDC: lysine decarboxylase | H+ + L-lysine => 1,5-Diaminopentane + CO2 | cytosol | 4.1.1.18 | WP_032599057.1 or CJE75_RS01635 | -
DHDPS: dihydrodipicolinate synthase | L-Aspartate 4-semialdehyde + Pyruvate => 2,3-Dihydrodipicolinate + 2 H2O + H+ | cytosol | 4.3.3.7 | - | -
DHDPRy: dihydrodipicolinate reductase (NADPH) | 2,3-Dihydrodipicolinate + H+ + NADPH => NADP+ + 2,3,4,5-Tetrahydrodipicolinate | cytosol | 1.3.1.26 | WP_002851545.1 | -
THDPOR: 2,3,4,5-Tetrahydrodipicolinate:NAD+ oxidoreductase | NAD+ + 2,3,4,5-Tetrahydrodipicolinate <=> 2,3-Dihydrodipicolinate + H+ + NADH | cytosol | - | WP_002851545.1 | -
THDPS: tetrahydrodipicolinate succinylase | H2O + Succinyl-CoA + 2,3,4,5-Tetrahydrodipicolinate => CoA + N-Succinyl-2-L-amino-6-oxoheptanedioate | cytosol | 2.3.1.117 | (CJE75_RS01960 or WP_002855810.1) or (WP_002855810.1 or CJE75_RS01960) | -
SDPTA: succinyldiaminopimelate transaminase | 2-Oxoglutarate + N-Succinyl-LL-2,6-diaminoheptanedioate <=> L-glutamate + N-Succinyl-2-L-amino-6-oxoheptanedioate | cytosol | 2.6.1.17 | CJE75_RS04840 | -
SACCRPOR: N6-(L-1,3-Dicarboxypropyl)-L-lysine:NAD+ oxidoreductase | H2O + NAD+ + L-saccharopinate(1-) <=> L-allysine + L-glutamate + H+ + NADH | cytosol | - | WP_002852026.1 | -
DAHAM: D-2,6-Diaminohexanoic acid 5,6-aminomutase | D-lysine <=> 2,5-Diaminohexanoate | cytosol | - | WP_002866940.1 | -
L2A6ODs: L-2-Amino-6-oxopimelate conversion to 2,3,4,5-Tetrahydrodipicolinate (spontaneous) | L-2-Amino-6-oxopimelate => H2O + H+ + 2,3,4,5-Tetrahydrodipicolinate | cytosol | - | - | -
SDPDS: succinyl-diaminopimelate desuccinylase | H2O + N-Succinyl-LL-2,6-diaminoheptanedioate => LL-2,6-Diaminoheptanedioate + Succinate | cytosol | 3.5.1.18 | CJE75_RS00260 | -
DAPE: diaminopimelate epimerase | LL-2,6-Diaminoheptanedioate <=> meso-2,6-Diaminoheptanedioate | cytosol | 5.1.1.7 | CJE75_RS03950 or WP_002926112.1 | -
DAPDC: diaminopimelate decarboxylase | meso-2,6-Diaminoheptanedioate + H+ => CO2 + L-lysine | cytosol | 4.1.1.20 | CJE75_RS04535 or WP_002894780.1 | -
r0396: rxn01421 | 2-oxoadipate(2-) + NAD+ + Ammonium <=> 2-aminomuconate(2-) + H2O + H+ + NADH | cytosol | - | WP_004314420.1 | -

Genes: CJE75_RS07330, WP_002894520.1, CJE75_RS07760, WP_002864259.1, WP_002866940.1, CJE75_RS04535, WP_002894780.1, CJE75_RS03950, WP_002926112.1, WP_002851545.1, WP_032599057.1, CJE75_RS01635, WP_002852026.1, CJE75_RS00260, CJE75_RS04840, CJE75_RS01960, WP_002855810.1, WP_004314420.1